Pathway: Butanoate metabolism - Bifidobacterium animalis subsp. lactis ATCC 27673
KEGG pathway banl00650
Organism: Bifidobacterium animalis subsp. lactis ATCC 27673 (Prokaryotes > Bacteria > Actinomycetota > Bifidobacterium)
The steps and any description are KEGG's general ones. This genome's genes are matched to them by orthology.
Class: Metabolism > Carbohydrate metabolism

## Reactions
  Succinate <=> Fumarate. Quinone + Succinate <=> Hydroquinone + Fumarate (R02164, EC 1.3.5.1). Catalysed by succinate dehydrogenase flavoprotein subunit: BLAC_05390; succinate dehydrogenase iron-sulfur subunit: BLAC_05395.
  Pyruvate => Acetyl-CoA. Acetyl-CoA + Formate <=> CoA + Pyruvate (R00212, EC 2.3.1.54). Catalysed by formate C-acetyltransferase: BLAC_05455.
  Pyruvate => (S)-2-Acetolactate. (S)-2-Acetolactate + CO2 <=> 2 Pyruvate (R00226, EC 2.2.1.6). Catalysed by acetolactate synthase I/II/III large subunit: BLAC_01400; acetolactate synthase I/III small subunit: ilvH (BLAC_01395).
  (R)-Acetoin <=> (R,R)-Butane-2,3-diol. (R,R)-Butane-2,3-diol + NAD+ <=> (R)-Acetoin + NADH + H+ (R02946, EC 1.1.1.4). Catalysed by meso-butanediol dehydrogenase / (S,S)-butanediol dehydrogenase / diacetyl reductase: BLAC_03715.
  Diacetyl => (R)-Acetoin. (R)-Acetoin + NAD+ <=> Diacetyl + NADH + H+ (R02855, EC 1.1.1.303). Catalysed by meso-butanediol dehydrogenase / (S,S)-butanediol dehydrogenase / diacetyl reductase: BLAC_03715.
  Diacetyl => (S)-Acetoin. Diacetyl + NADH + H+ <=> (S)-Acetoin + NAD+ (R09078, EC 1.1.1.304). Catalysed by meso-butanediol dehydrogenase / (S,S)-butanediol dehydrogenase / diacetyl reductase: BLAC_03715.
  (S)-Acetoin <=> (S,S)-Butane-2,3-diol. (S,S)-Butane-2,3-diol + NAD+ <=> (S)-Acetoin + NADH + H+ (R03707, EC 1.1.1.76). Catalysed by meso-butanediol dehydrogenase / (S,S)-butanediol dehydrogenase / diacetyl reductase: BLAC_03715.
  Butanal => Butanoyl-CoA. Butanal + CoA + NAD+ <=> Butanoyl-CoA + NADH + H+ (R01172, EC 1.2.1.10). Catalysed by acetaldehyde dehydrogenase / alcohol dehydrogenase: BLAC_01895.
  meso-2,3-Butanediol <=> (R)-Acetoin. meso-2,3-Butanediol + NAD+ <=> (R)-Acetoin + NADH + H+ (R10505, EC 1.1.1.-). Catalysed by meso-butanediol dehydrogenase / (S,S)-butanediol dehydrogenase / diacetyl reductase: BLAC_03715.
